Pentose phosphate pathway in Enterococcus faecalis B3286
Subsystem of AGORA2 Enterococcus faecalis B3286, a genome-scale metabolic model of Enterococcus faecalis B3286, version 2.01. It holds 20 reactions and 16 genes.

1. Deoxyribokinase, EC 2.7.1.15
   ATP + 2-deoxy-D-ribose => 2-deoxy-D-ribose 5-phosphate(2-) + ADP + H+  (cytosol)
   Genes: SQ1_RS18625

2. 2-Deoxy-D-ribose-5-phosphate acetaldehyde-lyase, EC 4.1.2.4
   2-deoxy-D-ribose 5-phosphate(2-) <=> Acetaldehyde + Glyceraldehyde 3-phosphate  (cytosol)
   Genes: SQ1_RS04865

3. Transketolase, EC 2.2.1.1
   alpha-D-Ribose 5-phosphate + D-xylulose 5-phosphate(2-) <=> Glyceraldehyde 3-phosphate + Sedoheptulose 7-phosphate  (cytosol)
   Genes: 1157397.3.1578_42.peg

4. Transketolase, EC 2.2.1.1
   D-Erythrose 4-phosphate + D-xylulose 5-phosphate(2-) <=> D-Fructose 6-phosphate + Glyceraldehyde 3-phosphate  (cytosol)
   Genes: 1157397.3.1578_42.peg

5. ATPSedoheptulose 7-phosphate 1-phosphotransferase, EC 2.7.1.11
   ATP + Sedoheptulose 7-phosphate => ADP + H+ + Sedoheptulose 1,7-bisphosphate  (cytosol)
   Genes: SQ1_RS09260

6. Sedoheptulose 1,7-bisphosphate D-glyceraldehyde-3-phosphate-lyase, EC 4.1.2.13
   Sedoheptulose 1,7-bisphosphate <=> Dihydroxyacetone phosphate + D-Erythrose 4-phosphate  (cytosol)
   Genes: SQ1_RS09930

7. 2-Deoxy-D-Ribose 1-Phosphate 1, 5-Phosphomutase Ec:5.4.2.7
   2-Deoxy-D-ribose 1-phosphate <=> 2-deoxy-D-ribose 5-phosphate(2-)  (cytosol)
   Genes: SQ1_RS04905

8. glucose 6-phosphate dehydrogenase
   D-Glucose 6-phosphate + NADP+ => 6-phospho-D-glucono-1,5-lactone + H+ + NADPH  (cytosol)
   Genes: SQ1_RS09055

9. 6-Phosphogluconolactonase, EC 3.1.1.31
   6-phospho-D-glucono-1,5-lactone + H2O => 6-Phospho-D-gluconate + H+  (cytosol)
   Genes: 1157397.3.1898_32.peg

10. 6-phosphogluconate dehydratase, EC 4.2.1.12
   6-Phospho-D-gluconate => 2-Dehydro-3-deoxy-D-gluconate 6-phosphate + H2O  (cytosol)

11. 2-dehydro-3-deoxy-phosphogluconate aldolase, EC 4.1.2.14
   2-Dehydro-3-deoxy-D-gluconate 6-phosphate => Glyceraldehyde 3-phosphate + Pyruvate  (cytosol)

12. Phosphogluconate Dehydrogenase, EC 1.1.1.351, 1.1.1.44
   6-Phospho-D-gluconate + NADP+ => CO2 + NADPH + D-ribulose 5-phosphate(2-)  (cytosol)
   Genes: 1157397.3.1067_18.peg or 1157397.3.3057_18.peg

13. Ribulose 5-Phosphate 3-Epimerase, EC 5.1.3.1
   D-ribulose 5-phosphate(2-) <=> D-xylulose 5-phosphate(2-)  (cytosol)
   Genes: SQ1_RS19375

14. Ribose-5-Phosphate Isomerase, EC 5.3.1.6
   alpha-D-Ribose 5-phosphate <=> D-ribulose 5-phosphate(2-)  (cytosol)
   Genes: SQ1_RS04955

15. Glucose dehydrogenase (ubiquinone-8 as acceptor)
   D-glucose [extracellular space] + H2O [extracellular space] + Ubiquinone-8 [cytosol] => D-gluconate [extracellular space] + H+ [extracellular space] + Ubiquinol-8 [cytosol]

16. gluconokinase, EC 2.7.1.12
   ATP + D-gluconate => 6-Phospho-D-gluconate + ADP + H+  (cytosol)
   Genes: SQ1_RS19895

17. Phosphopentomutase, EC 5.4.2.-, 5.4.2.2, 5.4.2.7
   alpha-D-Ribose 1-phosphate <=> alpha-D-Ribose 5-phosphate  (cytosol)
   Genes: SQ1_RS04905

18. Phosphoribosylpyrophosphate Synthetase, EC 2.7.6.1
   ATP + alpha-D-Ribose 5-phosphate <=> AMP + H+ + 5-Phospho-alpha-D-ribose 1-diphosphate  (cytosol)
   Genes: SQ1_RS14255 or SQ1_RS19570

19. Ribokinase, EC 2.7.1.15
   ATP + D-ribose => ADP + H+ + alpha-D-Ribose 5-phosphate  (cytosol)
   Genes: SQ1_RS18625

20. Xylulokinase, EC 2.7.1.17
   ATP + D-xylulose => ADP + H+ + D-xylulose 5-phosphate(2-)  (cytosol)
   Genes: SQ1_RS06920

Genes: SQ1_RS18625, SQ1_RS04865, SQ1_RS09930, SQ1_RS09055, 1157397.3.1067_18.peg, 1157397.3.3057_18.peg, SQ1_RS19895, SQ1_RS09260, 1157397.3.1898_32.peg, SQ1_RS04905, SQ1_RS14255, SQ1_RS19570, SQ1_RS19375, SQ1_RS04955, 1157397.3.1578_42.peg, SQ1_RS06920